Alanine and aspartate metabolism in Clostridium botulinum Bf
Subsystem of AGORA2 Clostridium botulinum Bf, a genome-scale metabolic model of Clostridium botulinum Bf, version 2.01. It holds 12 reactions and 24 genes.

1. Alanine glyoxylate aminotransferase (irreversible) (AGTi), EC 2.6.1.44
   L-alanine + glyoxylate => Glycine + Pyruvate  (cytosol)
   Genes: g.1519.peg.3174 or g.1519.peg.369

2. Alanine dehydrogenase (EC 1.4.1.1) (ALAD_R)
   L-alanine + H2O + NAD+ <=> H+ + NADH + Ammonium + Pyruvate  (cytosol)
   Genes: g.1519.peg.1587

3. Alanine Racemase (ALAR), EC 5.1.1.1
   L-alanine <=> D-alanine  (cytosol)
   Genes: 445336.4.peg.3432 or 445336.4.peg.711

4. D-alanine--D-alanine ligase (EC 6.3.2.4) (ALAALA)
   2 D-alanine + ATP => ADP + D-Alanyl-D-alanine + H+ + phosphate  (cytosol)

5. N-Acetyl-L-Aspartate Amidohydrolase (NACASPAH), EC 3.5.1.15
   N-acetyl-L-aspartate(2-) + H2O => Acetate + L-aspartate  (cytosol)
   Genes: g.1519.peg.238

6. Argininosuccinate Synthase (ARGSS), EC 6.3.4.5
   L-aspartate + ATP + L-citrulline => AMP + N(omega)-(L-Arginino)succinate + H+ + Diphosphate  (cytosol)
   Genes: 445336.4.peg.2000

7. Argininosuccinate Lyase (ARGSL), EC 4.3.2.1
   N(omega)-(L-Arginino)succinate <=> L-arginine + Fumarate  (cytosol)
   Genes: 445336.4.peg.2001

8. Asparagine Synthase (Glutamine-Hydrolysing) (ASNS1), EC 6.3.5.4
   L-aspartate + ATP + L-glutamine + H2O => AMP + L-asparagine + L-glutamate + H+ + Diphosphate  (cytosol)
   Genes: 445336.4.peg.1960

9. L-Asparagine Amidohydrolase / Cyanoamino Acid Metabolism / Nitrogen Metabolism Ec:3.5.1.1 Ec:3.5.1.38 (r0127)
   L-asparagine + H2O => L-aspartate + Ammonium  (cytosol)
   Genes: 445336.4.peg.1357

10. asparagine synthetase (ASNS2), EC 6.3.1.1
   L-aspartate + ATP + Ammonium => AMP + L-asparagine + H+ + Diphosphate  (cytosol)
   Genes: 445336.4.peg.1193

11. L-aspartase (ASPT), EC 4.3.1.1
   L-aspartate => Fumarate + Ammonium  (cytosol)
   Genes: 445336.4.peg.3355 or 445336.4.peg.3450 or 445336.4.peg.792

12. Aspartate Transaminase (ASPTA), EC 2.6.1.1
   2-Oxoglutarate + L-aspartate <=> L-glutamate + Oxaloacetate  (cytosol)
   Genes: 445336.4.peg.111 or 445336.4.peg.1619 or 445336.4.peg.1682 or 445336.4.peg.2576 or 445336.4.peg.2748 or 445336.4.peg.2829 or 445336.4.peg.3601 or 445336.4.peg.3734 or 445336.4.peg.3736 or 445336.4.peg.530

Genes: g.1519.peg.3174, g.1519.peg.369, g.1519.peg.1587, 445336.4.peg.3432, 445336.4.peg.711, 445336.4.peg.2001, 445336.4.peg.2000, 445336.4.peg.1960, 445336.4.peg.1193, 445336.4.peg.3355, 445336.4.peg.3450, 445336.4.peg.792, 445336.4.peg.111, 445336.4.peg.1619, 445336.4.peg.1682, 445336.4.peg.2576, 445336.4.peg.2748, 445336.4.peg.2829, 445336.4.peg.3601, 445336.4.peg.3734, 445336.4.peg.3736, 445336.4.peg.530, g.1519.peg.238, 445336.4.peg.1357